Organism: Saccharomyces cerevisiae S288C
Source: YMDB

## Reactions of these enzymes among the pathway's metabolites
1. PA(15:0/15:0) + Hydrogen Ion + Cytidine triphosphate => Pyrophosphate + CDP-DG(15:0/15:0); enzyme: Phosphatidate cytidylyltransferase (CDS1), Phosphatidate cytidylyltransferase, mitochondrial (TAM41)
2. CDP-DG(15:0/15:0) + Glycerol 3-phosphate => PGP(15:0/15:0) + Hydrogen Ion + Cytidine monophosphate; enzyme: CDP-diacylglycerol--glycerol-3-phosphate 3-phosphatidyltransferase (PGS1)
3. PGP(15:0/15:0) + Water => Phosphate + PG(15:0/15:0); enzyme: Phosphatidylglycerophosphatase GEP4, mitochondrial (GEP4)
4. PG(15:0/15:0) + CDP-DG(15:0/15:1(9Z)) => Cytidine monophosphate + Hydrogen Ion + CL(15:0/15:0/15:0/15:1(9Z)); enzyme: Cardiolipin synthase (CRD1)
5. CL(15:0/15:0/15:0/15:1(9Z)) => 1-MLCL(0:0/15:0/15:0/15:1(9Z)); enzyme: Cld1p (N1P9W4)
6. 2-MLCL(15:0/15:0/15:1(9Z)/0:0) => CL(15:0/15:0/15:0/15:1(9Z)); enzyme: Taz1p (N1NWI7)

## Proteins
Probable 1-acyl-sn-glycerol-3-phosphate acyltransferase (SLC1, YDL052C, P33333); Glycerol-3-phosphate O-acyltransferase 1 (GPT1, YBL011W, P32784); Glycerol-3-phosphate O-acyltransferase 2 (GPT2, YKR067W, P36148); Lysophospholipid acyltransferase (ALE1, YOR175C, Q08548); CDP-diacylglycerol--glycerol-3-phosphate 3-phosphatidyltransferase (PGS1, YCL004W, P25578); Phosphatidate cytidylyltransferase (CDS1, YBR029C, P38221); Cardiolipin synthase (CRD1, YDL142C, Q07560); Lipase 5 (TGL5, YOR081C, Q12043); Lipase 4 (TGL4, YKR089C, P36165); Phosphatidylglycerophosphatase GEP4, mitochondrial (GEP4, YHR100C, P38812); Taz1p (N1NWI7); Cld1p (N1P9W4); Mitochondrial distribution and morphology protein 35 (MDM35, YKL053C-A, O60200); Mitochondrial distribution and morphology protein 10 (MDM10, YAL010C, P18409); Maintenance of mitochondrial morphology protein 1 (MMM1, YLL006W, P41800); Mitochondrial distribution and morphology protein 34 (MDM34, YGL219C, P53083); Phosphatidate cytidylyltransferase, mitochondrial (TAM41, YGR046W, P53230); Protein UPS1, mitochondrial (UPS1, YLR193C, Q05776); Lysophosphatidic acid:oleoyl-CoA acyltransferase 1 (LOA1, YPR139C, Q06508); Mitochondrial distribution and morphology protein 12 (MDM12, YOL009C, Q92328)

## Metabolites
Coenzyme A; Glycerol 3-phosphate; Pyrophosphate; LPA(16:0/0:0); Cytidine triphosphate; Palmityl-CoA; Dihydroxyacetone phosphate; Cytidine monophosphate; NADPH; NADP; hexadec-2-enoyl-CoA; palmitoyl-CoA; hydron; water; phosphate; PA(16:0/16:1(9Z)); CL(15:0/15:0/15:0/15:1(9Z)); 1-MLCL(0:0/15:0/15:0/15:1(9Z)); 2-MLCL(15:0/15:0/15:1(9Z)/0:0); CDP-DG(15:0/15:0); CDP-DG(15:0/15:1(9Z)); PA(15:0/15:0); PGP(15:0/15:0); PG(15:0/15:0); Glycerone phosphate

Pathway: Cardiolipin Biosynthesis CL(15:0/15:0/15:0/15:1(9Z)) (PW011377)